Integrated stress response (ISR) signaling pathway - Rhodoferax sp. AJA081-3
KEGG pathway rhoa04156
Organism: Rhodoferax sp. AJA081-3 (Prokaryotes > Bacteria > Betaproteobacteria > Rhodoferax)
Projected from a reference pathway through KEGG orthologs, so not all of it need apply to this organism.
Class: Cellular Processes > Cell growth and death

Genes
  htpG (HZ993_12390): molecular chaperone HtpG [K04079]
  HZ993_09265: tRNA-Ile [K14230]
  HZ993_17450: tRNA-Met [K14230]
  HZ993_19260: tRNA-Met [K14230]
  dnaK (HZ993_06535): molecular chaperone DnaK [K04043]
  groL (HZ993_09685): chaperonin GroEL [K04077; EC 5.6.1.7]
